One subsystem of 1415775.6 (emmamglass/Bacterial_Pathogens_GENRE_Database), a genome-scale metabolic model of Clostridium baratii str. Sullivan: 25 reactions and 38 genes.
The model file names no subsystems; reactions are grouped by the subsystem or pathway that their identifiers have in BiGG, VMH, KEGG or MetaCyc, so a group may be only a fragment of its pathway.
Identifiers like lay:LAB52_07630 are KEGG genes, often of other species, which seem to stand in for this genome's matching genes.

1. Atp:D-Glucosamine 6-Phosphotransferase, EC 2.7.1.1, 2.7.1.8
   ATP + GLUM <-> ADP + D-Glucosamine phosphate + H+  (cytosol)
   Genes: lay:LAB52_07630

2. N-Acetyl-D-glucosamine-6-phosphate amidohydrolase, EC 3.5.1.25
   N-Acetyl-D-glucosamine 6-phosphate + H2O <-> Acetate + D-Glucosamine phosphate  (cytosol)
   Genes: cbt:CLH_2885 or cbv:U729_1653

3. Chitin Amidohydrolase, EC 3.5.1.41
   Chitin + H2O <-> Chitosan + Acetate + H+  (cytosol)
   Genes: btk:BT9727_1808 or bcr:BCAH187_A1959

4. D-Glucosamine-6-Phosphate Aminohydrolase (Ketol Isomerizing), EC 3.5.99.6
   H2O + D-Glucosamine phosphate <-> NH3 + 6-O-phosphonato-beta-D-fructofuranose  (cytosol)
   Genes: cbv:U729_1319

5. Phosphoglucosamine Mutase, EC 5.4.2.10
   D-Glucosamine phosphate <-> D-Glucosamine1-phosphate  (cytosol)
   Genes: cbv:U729_1412

6. Glucosamine-1-Phosphate N-Acetyltransferase, EC 2.3.1.157
   D-Glucosamine1-phosphate + Acetyl-CoA -> CoA + H+ + N-Acetyl-D-glucosamine1-phosphate  (cytosol)
   Genes: cbv:U729_1257

7. Udp-N-Acetylglucosamine Diphosphorylase, EC 2.7.7.23
   N-Acetyl-D-glucosamine1-phosphate + UTP <-> UDP-N-acetylglucosamine + PPi  (cytosol)
   Genes: cbv:U729_1257

8. UDP-N-acetyl-D-glucosamine 2-epimerase, EC 5.1.3.14
   UDP-N-acetylglucosamine <-> UDP-N-acetyl-D-mannosamine  (cytosol)
   Genes: cbv:U729_554

9. Phosphoenolpyruvate:Udp-N-Acetyl-D-Glucosamine 1-Carboxyvinyl-Transferase, EC 2.5.1.7
   UDP-N-acetylglucosamine + Phosphoenolpyruvate -> UDP-N-acetylglucosamine enolpyruvate + Phosphate  (cytosol)
   Genes: cbv:U729_1034 or cbv:U729_1632

10. UDP-N-acetylmuramate:NADP+ oxidoreductase, EC 1.1.1.158, 1.3.1.98
   UDP-MurNAc + NADP <-> UDP-N-acetylglucosamine enolpyruvate + NADPH + H+  (cytosol)
   Genes: cbv:U729_770

11. UDP-N-acetylmuramate:NADP+ oxidoreductase, EC 1.1.1.158, 1.3.1.98
   UDP-MurNAc + NAD <-> NADH + H+ + UDP-N-acetylglucosamine enolpyruvate  (cytosol)
   Genes: cbv:U729_770

12. Udp-N-Acetylglucosamine Hydro-Lyase (Inverting; Udp-2-Acetamido-2,6-Dideoxy-Beta-L-Arabino-Hexos-4-Ulose-Forming), EC 4.2.1.115
   UDP-N-acetylglucosamine -> UDP-2-acetamido-2,6-dideoxy-beta-L-arabino-4-hexulose + H2O  (cytosol)
   Genes: gah:GAH_01467

13. Glucosamine-Phosphate N-Acetyltransferase, EC 2.3.1.4
   Acetyl-CoA + D-Glucosamine phosphate -> CoA + H+ + N-Acetyl-D-glucosamine 6-phosphate  (cytosol)
   Genes: taa:NMY3_00921

14. N-Acetyl-D-glucosamine 6-phosphate 2-epimerase, EC 5.1.3.9
   N-Acetyl-D-glucosamine 6-phosphate <-> N-Acetylmannosamine 6-phosphate  (cytosol)
   Genes: cbv:U729_2261

15. Protein-N(pai)-phosphohistidine:sugar N(pai)-phosphotransferase, EC 2.7.1.69
   N-Acetyl-beta-D-glucosamine + Protein N-pros-phosphohistidine <-> N-Acetyl-D-glucosamine 6-phosphate + Protein histidine  (cytosol)
   Genes: cbv:U729_905

16. N-Acetylmuramate 6-Phosphate Hydro-Lyase (N-Acetyl-D-Glucosamine 6-Phosphate Forming), EC 4.2.1.126
   2-acetamido-3-O-[(1R)-1-carboxylatoethyl]-2-deoxy-6-O-phosphonato-beta-D-glucopyranose + H2O <-> D-Lactate + N-Acetyl-D-glucosamine 6-phosphate  (cytosol)
   Genes: cbv:U729_653

17. Protein-N(pai)-phosphohistidine:sugar N(pai)-phosphotransferase, EC 2.7.1.69
   N-Acetylmuramate + Protein N-pros-phosphohistidine <-> 2-acetamido-3-O-[(1R)-1-carboxylatoethyl]-2-deoxy-6-O-phosphonato-beta-D-glucopyranose + Protein histidine  (cytosol)
   Genes: cbv:U729_906

18. rxn04703, EC 1.1.1.-
   2 NAD + UDP-N-acetyl-D-galactosamine + H2O <-> UDP-N-acetyl-D-galactosaminuronic acid + 2 NADH + 3 H+  (cytosol)
   Genes: cbv:U729_534

19. chitobiose N-acetylglucosaminohydrolase, EC 3.2.1.52
   Chitobiose + H2O <-> 2 N-Acetyl-beta-D-glucosamine  (cytosol)
   Genes: cbv:U729_2362 or fbe:FF125_09250 or vig:BKP57_05100 or sgw:D7D53_00670 or dori:FH5T_15260 or gdj:Gdia_1396 or acel:acsn021_26320

20. [1,4-(N-Acetyl-beta-D-glucosaminyl)]n glycanohydrolase, EC 3.2.1.14
   H2O <-> N-Acetyl-D-glucosaminide  (cytosol)
   Genes: vct:JV59_17265 or cfus:CYFUS_001056 or cbv:U729_637 or cbv:U729_1881 or roc:HF520_08005 or cbv:U729_2428 or cby:CLM_0871

21. [1,4-(N-Acetyl-beta-D-glucosaminyl)]n glycanohydrolase, EC 3.2.1.14
   H2O -> N-Acetyl-beta-D-glucosamine  (cytosol)
   Genes: vct:JV59_17265 or cfus:CYFUS_001056 or cbv:U729_637 or cbv:U729_1881 or roc:HF520_08005 or cbv:U729_2428 or cby:CLM_0871

22. Udp-4-Deoxy-4-Formamido-L-Arabinose:Undecaprenyl-Phosphate 4-Deoxy-4-Formamido-L-Arabinosyltransferase, EC 2.4.2.-, 2.7.8.30
   UDP-L-Ara4FN + H+ + Undecaprenylphosphate <-> Undecaprenyl phosphate alpha-L-Ara4FN + UDP  (cytosol)
   Genes: rvi:RVIR1_03430 or buf:D8682_04205

23. acetyl-CoA:UDP-4-amino-4,6-dideoxy-N-acetyl-beta-L-altrosamine 4-N-acetyltransferase, EC 2.3.1.-, 2.3.1.202
   UDP-2-acetamido-4-amino-2,4,6-trideoxy-beta-L-altrose + Acetyl-CoA -> UDP-2,4-bis(acetamido)-2,4,6-trideoxy-beta-L-altropyranose + CoA + H+  (cytosol)
   Genes: ctae:BGI42_03930

24. rxn07474, EC 2.6.1.87, 2.6.1.92
   UDP-L-Ara4O + L-Glutamate <-> UDP-L-Ara4N + 2-Oxoglutarate  (cytosol)
   Genes: ded:DHBDCA_p2675

25. N-Acetylneuraminate pyruvate-lyase (N-acetyl-D-mannosamine-forming), EC 4.1.3.3
   5-acetamido-3,5-dideoxy-D-glycero-beta-D-galacto-non-2-ulopyranosonate <-> N-Acetyl-D-mannosamine + Pyruvate  (cytosol)
   Genes: cbv:U729_2262

Subsystem: Amino sugar and nucleotide sugar metabolism